Biosynthesis of various plant secondary metabolites - Escherichia coli K-12 BW2952
KEGG pathway ebw00999
Organism: Escherichia coli K-12 BW2952 (Prokaryotes > Bacteria > Enterobacteria > Escherichia)
Derived from the reference map by orthology, which does not show that the pathway is active here.
Class: Metabolism > Biosynthesis of other secondary metabolites

## Reactions
* L-Methionine => S-Adenosyl-L-methionine. Orthophosphate + Diphosphate + S-Adenosyl-L-methionine <=> ATP + L-Methionine + H2O (R00177, EC 2.5.1.6). Catalysed by S-adenosylmethionine synthetase: metK (BWG_2664).
* cis-beta-D-Glucosyl-2-hydroxycinnamate => cis-2-Hydroxycinnamate. cis-beta-D-Glucosyl-2-hydroxycinnamate + H2O <=> cis-2-Hydroxycinnamate + D-Glucose (R04998, EC 3.2.1.21). Catalysed by beta-glucosidase: bglX (BWG_1916).
* 3-Dehydroshikimate => 3,5-Dehydroshikimate. 3-Dehydroshikimate + NADP+ <=> 3,5-Dehydroshikimate + NADPH + H+ (R12885, EC 1.1.1.25). Catalysed by shikimate dehydrogenase: aroE (BWG_2972).
